# Riboflavin metabolism - Streptococcus suis 98HAH33 (serotype 2)
KEGG pathway ssv00740
Organism: Streptococcus suis 98HAH33 (serotype 2) (Prokaryotes > Bacteria > Bacilli > Streptococcus)
Derived from the reference map by orthology, which does not show that the pathway is active here.
Only part of this genome's gene assignments is listed here.
Class: Metabolism > Metabolism of cofactors and vitamins

Reactions
- 5-Amino-6-(5'-phospho-D-ribitylamino)uracil => 5-Amino-6-(1-D-ribitylamino)uracil. 5-Amino-6-(5'-phospho-D-ribitylamino)uracil + H2O <=> 5-Amino-6-(1-D-ribitylamino)uracil + Orthophosphate (R07280, EC 3.1.3.104). Catalysed by 5-amino-6-(5-phospho-D-ribitylamino)uracil phosphatase: SSU98_1787.
- Riboflavin => FMN. ATP + Riboflavin <=> ADP + FMN (R00549, EC 2.7.1.26). Catalysed by riboflavin kinase / FMN adenylyltransferase: SSU98_1123.
- FMN => FAD. ATP + FMN <=> Diphosphate + FAD (R00161, EC 2.7.7.2). Catalysed by riboflavin kinase / FMN adenylyltransferase: SSU98_1123.
- Dimethylallyl diphosphate => Dimethylallyl phosphate. Dimethylallyl diphosphate + H2O <=> Dimethylallyl phosphate + Orthophosphate (R12896, EC 3.6.1.-). Catalysed by ADP-ribose diphosphatase: SSU98_1593.
- Prenol => Dimethylallyl phosphate. Prenol + ATP <=> Dimethylallyl phosphate + ADP (R12897, EC 2.7.1.-). Catalysed by hydroxyethylthiazole kinase: SSU98_0733.
